One subsystem of Achromobacter xylosoxidans GCA_032703345.1 (cristalzucsd/Achromobacter_xylosoxidans), a genome-scale metabolic model of Achromobacter xylosoxidans: 22 reactions and 40 genes.
The model file names no subsystems; reactions are grouped by the subsystem or pathway that their identifiers have in BiGG, VMH, KEGG or MetaCyc, so a group may be only a fragment of its pathway.

1. 3-deoxy-D-arabino-heptulosonate 7-phosphate synthetase, EC 2.5.1.54
   Phosphoenolpyruvate + D-Erythrose 4-phosphate + H2O → Phosphate + 2-Dehydro-3-deoxy-D-arabino-heptonate 7-phosphate  (cytoplasm)
   Genes: G_WOB75683__46__1 [WOB75683.1] or G_WOB76708__46__1 [WOB76708.1]

2. 3-dehydroquinate synthase, EC 4.2.3.4
   2-Dehydro-3-deoxy-D-arabino-heptonate 7-phosphate → Phosphate + 3-Dehydroquinate  (cytoplasm)
   Genes: G_WOB73783__46__1 [WOB73783.1]

3. 3-dehydroquinate dehydratase, irreversible, EC 4.2.1.10
   3-Dehydroquinate → 3-Dehydroshikimate + H2O  (cytoplasm)
   Genes: G_WOB74578__46__1 [WOB74578.1]

4. Shikimate dehydrogenase, EC 1.1.1.25, 1.1.1.282
   H+ + 3-Dehydroshikimate + NADPH ⇌ Shikimate + NADP+  (cytoplasm)
   Genes: G_WOB74567__46__1 [WOB74567.1] or G_WOB74567__46__1 [WOB74567.1] or G_WOB71985__46__1 [WOB71985.1] or G_WOB73418__46__1 [WOB73418.1]

5. Shikimate kinase, EC 2.7.1.71
   Shikimate + ATP → H+ + ADP + Shikimate 5-phosphate  (cytoplasm)
   Genes: G_WOB77167__46__1 [WOB77167.1]

6. 3-phosphoshikimate 1-carboxyvinyltransferase, EC 2.5.1.19
   Phosphoenolpyruvate + Shikimate 5-phosphate ⇌ Phosphate + 5-O-(1-Carboxyvinyl)-3-phosphoshikimate  (cytoplasm)
   Genes: G_WOB75517__46__1 [WOB75517.1]

7. Chorismate synthase, EC 4.2.3.5
   5-O-(1-Carboxyvinyl)-3-phosphoshikimate → Phosphate + Chorismate  (cytoplasm)
   Genes: G_WOB75975__46__1 [WOB75975.1]

8. Anthranilate synthase, EC 4.1.3.27
   Chorismate + L-Glutamine → H+ + L-Glutamate + Anthranilate + Pyruvate  (cytoplasm)
   Genes: G_WOB74262__46__1 [WOB74262.1] and (G_WOB74263__46__1 [WOB74263.1] or G_WOB74263__46__1 [WOB74263.1] or G_WOB74263__46__1 [WOB74263.1])

9. Anthranilate phosphoribosyltransferase, EC 2.4.2.18
   Anthranilate + 5-Phospho-alpha-D-ribose 1-diphosphate → N-(5-Phospho-D-ribosyl)anthranilate + Diphosphate  (cytoplasm)
   Genes: G_WOB74261__46__1 [WOB74261.1]

10. Phosphoribosylanthranilate isomerase (irreversible), EC 5.3.1.24
   N-(5-Phospho-D-ribosyl)anthranilate → 1-(2-Carboxyphenylamino)-1-deoxy-D-ribulose 5-phosphate  (cytoplasm)
   Genes: G_WOB75992__46__1 [WOB75992.1] or G_WOB75992__46__1 [WOB75992.1]

11. Indole-3-glycerol-phosphate synthase, EC 4.1.1.48
   H+ + 1-(2-Carboxyphenylamino)-1-deoxy-D-ribulose 5-phosphate → C'-(3-Indolyl)-glycerol 3-phosphate + H2O + CO2  (cytoplasm)
   Genes: G_WOB74260__46__1 [WOB74260.1]

12. Tryptophan synthase (indoleglycerol phosphate), EC 4.1.2.8, 4.2.1.20
   C'-(3-Indolyl)-glycerol 3-phosphate → Glyceraldehyde 3-phosphate + Indole  (cytoplasm)
   Genes: (G_WOB71369__46__1 [WOB71369.1] or G_WOB75348__46__1 [WOB75348.1]) and (G_WOB75349__46__1 [WOB75349.1] or G_WOB71368__46__1 [WOB71368.1])

13. Tryptophanase (L-tryptophan), EC 4.1.99.1
   L-Tryptophan + H2O ⇌ Ammonium + Indole + Pyruvate  (cytoplasm)
   Genes: G_WOB75568__46__1 [WOB75568.1]

14. Tryptophan synthase (indole), EC 4.2.1.122, 4.2.1.20
   L-Serine + Indole → L-Tryptophan + H2O  (cytoplasm)
   Genes: (G_WOB75348__46__1 [WOB75348.1] or G_WOB71369__46__1 [WOB71369.1]) and (G_WOB75349__46__1 [WOB75349.1] or G_WOB71368__46__1 [WOB71368.1])

15. Tryptophan synthase (indoleglycerol phosphate), EC 4.2.1.20
   L-Serine + C'-(3-Indolyl)-glycerol 3-phosphate → Glyceraldehyde 3-phosphate + L-Tryptophan + H2O  (cytoplasm)
   Genes: (G_WOB75348__46__1 [WOB75348.1] or G_WOB71369__46__1 [WOB71369.1]) and (G_WOB75349__46__1 [WOB75349.1] or G_WOB71368__46__1 [WOB71368.1])

16. Phenylalanine transaminase, EC 2.6.1.57, 2.6.1.5, 2.6.1.9, 2.6.1.1
   2-Oxoglutarate + L-Phenylalanine ⇌ Phenylpyruvate + L-Glutamate  (cytoplasm)
   Genes: G_WOB74558__46__1 [WOB74558.1] or G_WOB75121__46__1 [WOB75121.1] or G_WOB76134__46__1 [WOB76134.1] or G_WOB70974__46__1 [WOB70974.1] or G_WOB71019__46__1 [WOB71019.1] or G_WOB72947__46__1 [WOB72947.1] or G_WOB71432__46__1 [WOB71432.1] or G_WOB71756__46__1 [WOB71756.1] or G_WOB71966__46__1 [WOB71966.1] or G_WOB72248__46__1 [WOB72248.1] or G_WOB72248__46__1 [WOB72248.1] or G_WOB73554__46__1 [WOB73554.1] or G_WOB73875__46__1 [WOB73875.1] or G_WOB75515__46__1 [WOB75515.1] or G_WOB71455__46__1 [WOB71455.1] or G_WOB74119__46__1 [WOB74119.1] or G_WOB75873__46__1 [WOB75873.1]

17. Tyrosine transaminase, EC 2.6.1.57, 2.6.1.5, 2.6.1.9, 2.6.1.1
   2-Oxoglutarate + L-Tyrosine ⇌ 3-(4-Hydroxyphenyl)pyruvate + L-Glutamate  (cytoplasm)
   Genes: G_WOB71455__46__1 [WOB71455.1] or G_WOB74988__46__1 [WOB74988.1]

18. Prephenate dehydratase, EC 4.2.1.91, 4.2.1.51
   H+ + Prephenate ⇌ Phenylpyruvate + H2O + CO2  (cytoplasm)
   Genes: G_WOB77072__46__1 [WOB77072.1]

19. Chorismate mutase, EC 5.4.99.5
   Chorismate → Prephenate  (cytoplasm)
   Genes: G_WOB75514__46__1 [WOB75514.1]

20. Prephenate dehydrogenase, EC 1.3.1.12
   NAD+ + Prephenate → 3-(4-Hydroxyphenyl)pyruvate + NADH + CO2  (cytoplasm)
   Genes: G_WOB75516__46__1 [WOB75516.1]

21. Quinate dehydrogenase (NADP)
   NADP+ + Quinate → 2 H+ + 3-Dehydroquinate + NADPH  (cytoplasm)
   Genes: G_WOB73418__46__1 [WOB73418.1]

22. Quinate dehydrogenase, EC 1.1.1.24, 1.1.1.282
   NAD+ + Quinate → 2 H+ + 3-Dehydroquinate + NADH  (cytoplasm)
   Genes: G_WOB73418__46__1 [WOB73418.1]

Subsystem: Tyrosine, Tryptophan, and Phenylalanine Metabolism